Glycolysis / Gluconeogenesis in Phocaeicola plebeius DSM 17135
Subsystem of Bacteroides_plebeius_DSM_17135_SEED_model (LuisSoares/MMinte), a genome-scale metabolic model of Phocaeicola plebeius DSM 17135. It holds 17 reactions and 24 genes.
The model file names no subsystems; reactions are grouped by the subsystem or pathway that their identifiers have in BiGG, VMH, KEGG or MetaCyc, so a group may be only a fragment of its pathway.

1. ATP oxaloacetate carboxy lyase transphosphorylatingphosphoenolpyruvate forming (rxn00247_c0), EC 4.1.1.49
   ATP + Oxaloacetate => ADP + CO2 + Phosphoenolpyruvate  (cytosol_0)
   Genes: fig|484018.6.peg.1509

2. ITP oxaloacetate carboxy lyase adding ITP phosphoenolpyruvate forming (rxn00519_c0), EC 4.1.1.32
   Oxaloacetate + ITP <=> CO2 + Phosphoenolpyruvate + IDP  (cytosol_0)
   Genes: fig|484018.6.peg.331

3. ATP pyruvate 2 O phosphotransferase (rxn00148_c0), EC 2.7.1.40
   ATP + Pyruvate <=> ADP + Phosphoenolpyruvate + H+  (cytosol_0)
   Genes: fig|484018.6.peg.3226

4. 2 phospho D glycerate hydro lyase phosphoenolpyruvate forming (rxn00459_c0), EC 4.2.1.11
   2-Phospho-D-glycerate <=> H2O + Phosphoenolpyruvate  (cytosol_0)
   Genes: fig|484018.6.peg.1028 or fig|484018.6.peg.1922

5. D-Glyceraldehyde-3-phosphate:NAD+ oxidoreductase(phosphorylating) (rxn00781_c0), EC 1.2.1.12, 1.2.1.59
   NAD + Phosphate + Glyceraldehyde3-phosphate <=> NADH + H+ + 1,3-Bisphospho-D-glycerate  (cytosol_0)
   Genes: fig|484018.6.peg.2490

6. ATP:3-phospho-D-glycerate 1-phosphotransferase (rxn01100_c0), EC 2.7.2.3
   ATP + 3-Phosphoglycerate <=> ADP + 1,3-Bisphospho-D-glycerate  (cytosol_0)
   Genes: fig|484018.6.peg.2690 or fig|484018.6.peg.835

7. 3 phospho D glycerate 1 2 phosphomutase (rxn01216_c0), EC 5.4.2.1, 5.4.2.4
   H+ + 1,3-Bisphospho-D-glycerate <=> DPG  (cytosol_0)
   Genes: fig|484018.6.peg.2761

8. GTP oxaloacetate carboxy lyase adding GTPphosphoenolpyruvate forming (rxn00305_c0), EC 4.1.1.32
   Oxaloacetate + GTP => CO2 + GDP + Phosphoenolpyruvate  (cytosol_0)
   Genes: fig|484018.6.peg.331

9. D glyceraldehyde 3 phosphate aldose ketose isomerase (rxn00747_c0), EC 5.3.1.1
   Glyceraldehyde3-phosphate <=> Glycerone-phosphate  (cytosol_0)
   Genes: fig|484018.6.peg.3483

10. D-Glucose-1-phosphate:D-glucose-1-phosphate 6-phosphotransferase (rxn00705_c0), EC 2.7.1.41
   2 H+ + 2 Glucose-1-phosphate <=> D-Glucose + alpha-D-glucose-1,6-biphosphate  (cytosol_0)
   Genes: fig|484018.6.peg.322 or fig|484018.6.peg.206

11. D glucose 1 epimerase (rxn01171_c0), EC 5.1.3.3
   D-Glucose <=> beta-D-Glucose  (cytosol_0)
   Genes: fig|484018.6.peg.2011 or fig|484018.6.peg.2124

12. 2-Phospho-D-glycerate 2,3-phosphomutase (rxn01106_c0), EC 5.4.2.1, 5.4.2.11, 5.4.2.12
   2-Phospho-D-glycerate <=> 3-Phosphoglycerate  (cytosol_0)
   Genes: fig|484018.6.peg.2894 or fig|484018.6.peg.3351

13. Ethanol:NAD+ oxidoreductase (rxn00543_c0), EC 1.1.1.1, 1.1.1.71
   NAD + Ethanol <=> NADH + H+ + Acetaldehyde  (cytosol_0)
   Genes: (fig|484018.6.peg.1664 or fig|484018.6.peg.1140 or fig|484018.6.peg.1644) or (fig|484018.6.peg.1664 or fig|484018.6.peg.1140 or fig|484018.6.peg.1644)

14. pyruvate thiamin diphosphate acetaldehydetransferase decarboxylating (rxn00011_c0), EC 1.2.4.1, 2.2.1.6, 4.1.1.1
   Pyruvate + TPP + H+ => CO2 + 2-Hydroxyethyl-ThPP  (cytosol_0)
   Genes: fig|484018.6.peg.2450 and fig|484018.6.peg.2451

15. alpha-D-Glucose 1-phosphate 1,6-phosphomutase (rxn00704_c0), EC 5.4.2.2, 5.4.2.5
   Glucose-1-phosphate <=> D-glucose-6-phosphate  (cytosol_0)
   Genes: fig|484018.6.peg.2379 or fig|484018.6.peg.1775

16. alpha-D-Glucose 6-phosphate ketol-isomerase (rxn01977_c0), EC 5.1.3.15, 5.3.1.9
   D-glucose-6-phosphate <=> beta-D-Glucose 6-phosphate  (cytosol_0)
   Genes: fig|484018.6.peg.1776

17. beta-D-Glucose 6-phosphate ketol-isomerase (rxn02380_c0), EC 5.3.1.9
   beta-D-Glucose 6-phosphate <=> D-fructose-6-phosphate  (cytosol_0)
   Genes: fig|484018.6.peg.1776